Oribacterium sp oral taxon 078 str F0262 (ModelSEED/AGORA2_models): Alternate Carbon Metabolism
Organism: Oribacterium sp. oral taxon 078
51 reactions and 52 genes.
The model file names no subsystems; reactions are grouped by the subsystem or pathway that their identifiers have in BiGG, VMH, KEGG or MetaCyc, so a group may be only a fragment of its pathway.

1. 2-Inosose dehydratase (2INSD), EC 4.2.1.44
   2-Inosose => D-2,3-Diketo 4-deoxy-epi-inositol + H2O  (cytoplasm)
   Genes: GCWU000341_RS09275
   MetaNetX MNXR73960

2. N-Acetylneuraminate lyase (ACNML), EC 4.1.3.3
   N-acetylneuraminate => N-acetyl-D-mannosamine + Pyruvate  (cytoplasm)
   Genes: GCWU000341_RS07725
   Rhea 23299; KEGG R01811; MetaNetX MNXR95296

3. N-Acetyl-D-Mannosamine Kinase (AMANK), EC 2.7.1.60
   N-acetyl-D-mannosamine + ATP => N-acetyl-D-mannosamine 6-phosphate(2-) + ADP + H+  (cytoplasm)
   Genes: GCWU000341_RS06350
   Rhea 25256; KEGG R02705; MetaNetX MNXR95805

4. N-acetylmannosamine 6-phosphate epimerase (AMANAPEr), EC 5.1.3.9
   N-acetyl-D-mannosamine 6-phosphate(2-) <=> N-acetyl-D-glucosamine 6-phosphate(2-)  (cytoplasm)
   Genes: GCWU000341_RS06360
   MetaNetX MNXR81674

5. N-Acetylglucosamine-6-Phosphate Deacetylase (AGDC), EC 3.5.1.25
   N-acetyl-D-glucosamine 6-phosphate(2-) + H2O => Acetate + D-Glucosamine 6-phosphate  (cytoplasm)
   Genes: GCWU000341_RS06345
   Rhea 22939; KEGG R02059; MetaNetX MNXR95528

6. Glucosamine-6-Phosphate Deaminase (G6PDA), EC 3.5.99.6
   D-Glucosamine 6-phosphate + H2O => D-Fructose 6-phosphate + Ammonium  (cytoplasm)
   Genes: GCWU000341_RS06365
   Rhea 12175; KEGG R00765; MetaNetX MNXR99905

7. Mannose-6-Phosphate Isomerase (MAN6PI), EC 5.3.1.8
   D-Mannose 6-phosphate <=> D-Fructose 6-phosphate  (cytoplasm)
   Genes: GCWU000341_RS01115 or GCWU000341_RS06470
   KEGG R01819; MetaNetX MNXR101382

8. adenosine hydrolase (ADNUC), EC 3.2.2.8
   Adenosine + H2O => Adenine + D-ribose  (cytoplasm)
   Genes: GCWU000341_RS05980 or GCWU000341_RS05295
   MetaNetX MNXR68287

9. Ribokinase (RBK), EC 2.7.1.15
   ATP + D-ribose => ADP + H+ + alpha-D-Ribose 5-phosphate  (cytoplasm)
   Genes: GCWU000341_RS05965 or GCWU000341_RS04790
   MetaNetX MNXR103431

10. Phosphopentomutase (PPM), EC 5.4.2.-, 5.4.2.2, 5.4.2.7
   alpha-D-Ribose 1-phosphate <=> alpha-D-Ribose 5-phosphate  (cytoplasm)
   Genes: GCWU000341_RS08580
   MetaNetX MNXR103115

11. 2-Deoxy-5-Keto-D-gluconate kinase (D5KGK), EC 2.7.1.92
   ATP + 2-deoxy-5-keto-D-gluconic acid => ADP + 6-phosphonato-5-dehydro-2-deoxy-D-gluconate(3-) + H+  (cytoplasm)
   Genes: GCWU000341_RS09280 and GCWU000341_RS09290
   MetaNetX MNXR8291

12. Dihydroxyacetone phosphotransferase (DHAPT), EC 2.7.1.121
   glycerone + Phosphoenolpyruvate => Dihydroxyacetone phosphate + Pyruvate  (cytoplasm)
   Genes: GCWU000341_RS02140 or GCWU000341_RS02135
   MetaNetX MNXR1539

13. L-fuculose 1-phosphate aldolase (FCLPA), EC 4.1.2.17
   L-Fuculose 1-phosphate <=> Dihydroxyacetone phosphate + (S)-lactaldehyde  (cytoplasm)
   Genes: GCWU000341_RS07685
   MetaNetX MNXR82812

14. 2,3 dioxo-L-gulonate reductase (DOGULNR), EC 1.1.1.-
   (4R,5S)-4,5,6-trihydroxy-2,3-dioxohexanoate + H+ + NADH => 3-dehydro-L-gulonate + NAD+  (cytoplasm)
   Genes: GCWU000341_RS02610
   MetaNetX MNXR1722

15. Deoxyribokinase (DRBK), EC 2.7.1.15
   ATP + 2-deoxy-D-ribose => 2-deoxy-D-ribose 5-phosphate(2-) + ADP + H+  (cytoplasm)
   Genes: GCWU000341_RS05965 or GCWU000341_RS04790
   Rhea 30874; KEGG R02750; MetaNetX MNXR97781

16. L-fucose isomerase (FCI), EC 5.3.1.25
   L-fucose <=> L-fuculose  (cytoplasm)
   Genes: GCWU000341_RS07680
   MetaNetX MNXR2192

17. L-fuculokinase (FCLK), EC 2.7.1.51
   ATP + L-fuculose => ADP + L-Fuculose 1-phosphate + H+  (cytoplasm)
   Genes: GCWU000341_RS07675
   MetaNetX MNXR2193

18. beta-fructofuranosidase (FFSD), EC 3.2.1.26
   H2O + Sucrose 6-phosphate => D-Fructose + D-Glucose 6-phosphate  (cytoplasm)
   Genes: GCWU000341_RS01360 or GCWU000341_RS01600 or GCWU000341_RS06420
   MetaNetX MNXR82862

19. Hexokinase (D-Fructose:ATP) (HEX7), EC 2.7.1.1, 2.7.1.4
   ATP + D-Fructose => ADP + D-Fructose 6-phosphate + H+  (cytoplasm)
   Genes: GCWU000341_RS06995
   KEGG R00867; MetaNetX MNXR100614

20. Phosphoglucomutase (PGMT), EC 5.4.2.2, 5.4.2.5, 5.4.2.8
   D-Glucose 1-phosphate <=> D-Glucose 6-phosphate  (cytoplasm)
   KEGG R08639; MetaNetX MNXR102548

21. a-galactosidase (melibiose) (GALS3), EC 3.2.1.22
   H2O + Melibiose => D-Galactose + D-glucose  (cytoplasm)
   Genes: GCWU000341_RS07045
   MetaNetX MNXR93706

22. Glycerol Kinase (GLYK), EC 2.7.1.30
   ATP + Glycerol => ADP + Glycerol 3-phosphate + H+  (cytoplasm)
   Genes: GCWU000341_RS10660
   Rhea 21647; KEGG R00847; MetaNetX MNXR100348

23. glycerol-3-phosphate dehydrogenase (NADP) (G3PD2), EC 1.1.1.94
   Glycerol 3-phosphate + NADP+ => Dihydroxyacetone phosphate + H+ + NADPH  (cytoplasm)
   Genes: GCWU000341_RS10250
   Rhea 11099; KEGG R00844; MetaNetX MNXR99877

24. glucuronate isomerase (D-glucuronate) (GUI1), EC 5.3.1.12
   D-glucuronate <=> D-Fructuronate  (cytoplasm)
   Genes: GCWU000341_RS06415
   MetaNetX MNXR2849

25. Mannonate oxidoreductase (MANAO), EC 1.1.1.57
   D-Mannonate + NAD+ <=> D-Fructuronate + H+ + NADH  (cytoplasm)
   Genes: GCWU000341_RS00160
   MetaNetX MNXR3421

26. glucuronate isomerase (D-galacturonate) (GUI2), EC 5.3.1.12
   D-Galacturonate <=> D-Tagaturonate  (cytoplasm)
   Genes: GCWU000341_RS06415
   MetaNetX MNXR84894

27. tagaturonate reductase (TAGURr), EC 1.1.1.58
   D-Altronate + NAD+ <=> H+ + NADH + D-Tagaturonate  (cytoplasm)
   Genes: GCWU000341_RS01435
   MetaNetX MNXR4977

28. b-galactosidase (LACZ), EC 3.2.1.23
   H2O + Lactose => D-Galactose + D-glucose  (cytoplasm)
   Genes: GCWU000341_RS04270 or GCWU000341_RS04285 or GCWU000341_RS13060
   MetaNetX MNXR93705

29. D-mannonate hydrolyase (MNNH), EC 4.2.1.8
   D-Mannonate => 2-Dehydro-3-deoxy-D-gluconate + H2O  (cytoplasm)
   Genes: GCWU000341_RS00155
   MetaNetX MNXR3617

30. 2-dehydro-3-deoxygluconokinase (DDGLK), EC 2.7.1.178, 2.7.1.45
   2-Dehydro-3-deoxy-D-gluconate + ATP => 2-Dehydro-3-deoxy-D-gluconate 6-phosphate + ADP + H+  (cytoplasm)
   Genes: GCWU000341_RS06405 or GCWU000341_RS01210

31. 2-Oxobutanoate formate lyase (OBTFL), EC 2.3.1.54
   2-Oxobutanoate + CoA => Formate + Propanoyl-CoA  (cytoplasm)
   Genes: GCWU000341_RS02045
   MetaNetX MNXR3938

32. Phosphate acetyltransferase (PTA2), EC 2.3.1.8
   phosphate + Propanoyl-CoA => CoA + Propanoyl phosphate  (cytoplasm)
   Genes: GCWU000341_RS10310
   MetaNetX MNXR4501

33. Propionate kinase (PPAKr), EC 2.7.2.1
   ADP + Propanoyl phosphate <=> ATP + Propionate  (cytoplasm)
   Genes: GCWU000341_RS10305
   MetaNetX MNXR4375

34. Phosphofructokinase (PFK_2), EC 2.7.1.11
   ATP + D-Tagatose 6-phosphate => ADP + H+ + D-Tagatose 1,6-biphosphate  (cytoplasm)
   Genes: GCWU000341_RS12440 or GCWU000341_RS03085
   MetaNetX MNXR4173

35. Phosphoglycolate Phosphatase (PGLYCP), EC 3.1.3.18
   2-phosphonatoglycolate(3-) + H2O => glycolate + phosphate  (cytoplasm)
   Genes: GCWU000341_RS04380 or GCWU000341_RS10850
   MetaNetX MNXR4193

36. Glycolate oxidase (GLYCTO2), EC 1.1.3.15
   glycolate + Ubiquinone-8 => glyoxylate + Ubiquinol-8  (cytoplasm)
   Genes: GCWU000341_RS11070 and unknown genes
   MetaNetX MNXR55600

37. Glycolate oxidase (GLYCTO3), EC 1.1.3.15
   glycolate + Menaquinone 8 => glyoxylate + Menaquinol 8  (cytoplasm)
   Genes: unknown genes and GCWU000341_RS11070
   MetaNetX MNXR69173

38. Glycolate oxidase (GLYCTO4), EC 1.1.3.15
   2-Demethylmenaquinone 8 + glycolate => 2-Demethylmenaquinol 8 + glyoxylate  (cytoplasm)
   Genes: unknown genes and GCWU000341_RS11070
   MetaNetX MNXR69174

39. Phosphomannomutase (PMANM), EC 5.4.2.8
   D-Mannose 1-phosphate <=> D-Mannose 6-phosphate  (cytoplasm)
   Genes: GCWU000341_RS00915
   Rhea 11143; KEGG R01818; MetaNetX MNXR101729

40. sucrose hydrolyzing enzyme (SUCR), EC 3.2.1.26
   H2O + Sucrose => D-Fructose + D-glucose  (cytoplasm)
   Genes: GCWU000341_RS10470
   MetaNetX MNXR93687

41. trehalose-6-phosphate hydrolase (TRE6PH), EC 3.2.1.93
   H2O + alpha,alpha-Trehalose 6-phosphate => D-Glucose 6-phosphate + D-glucose  (cytoplasm)
   Genes: GCWU000341_RS01825
   MetaNetX MNXR93690

42. UDPglucose 4-Epimerase (UDPG4E), EC 5.1.3.2
   UDPglucose <=> UDP-D-galactose(2-)  (cytoplasm)
   Genes: GCWU000341_RS02425 or GCWU000341_RS05620
   KEGG R00291; MetaNetX MNXR105057

43. Amylomaltase (maltotriose) (AMALT1), EC 2.4.1.25
   Maltose + maltotriose => D-glucose + Maltotetraose  (cytoplasm)
   Genes: GCWU000341_RS11045 or GCWU000341_RS08835
   MetaNetX MNXR94163

44. Amylomaltase (maltotetraose) (AMALT2), EC 2.4.1.25
   Maltose + Maltotetraose => D-glucose + maltopentaose  (cytoplasm)
   Genes: GCWU000341_RS08835 or GCWU000341_RS11045
   MetaNetX MNXR94164

45. Amylomaltase (maltopentaose) (AMALT3), EC 2.4.1.25
   Maltose + maltopentaose => D-glucose + Maltohexaose  (cytoplasm)
   Genes: GCWU000341_RS11045 or GCWU000341_RS08835
   MetaNetX MNXR94165

46. Amylomaltase (maltohexaose) (AMALT4), EC 2.4.1.25
   Maltose + Maltohexaose => D-glucose + maltoheptaose  (cytoplasm)
   Genes: GCWU000341_RS08835 or GCWU000341_RS11045
   MetaNetX MNXR94166

47. Maltodextrin glucosidase (maltoheptaose) (MLTG5), EC 3.2.1.1
   H2O + maltoheptaose => D-glucose + Maltohexaose  (cytoplasm)
   Genes: GCWU000341_RS10470
   MetaNetX MNXR94230

48. Maltodextrin glucosidase (maltohexaose) (MLTG4), EC 3.2.1.1
   H2O + Maltohexaose => D-glucose + maltopentaose  (cytoplasm)
   Genes: GCWU000341_RS10470
   MetaNetX MNXR94229

49. Maltodextrin glucosidase (maltopentaose) (MLTG3), EC 3.2.1.1
   H2O + maltopentaose => D-glucose + Maltotetraose  (cytoplasm)
   Genes: GCWU000341_RS10470
   MetaNetX MNXR93798

50. Maltodextrin glucosidase (maltotetraose) (MLTG2), EC 3.2.1.1
   H2O + Maltotetraose => D-glucose + maltotriose  (cytoplasm)
   Genes: GCWU000341_RS10470
   MetaNetX MNXR94228

51. Maltodextrin Glucosidase (Maltotriose) (MLTG1), EC 3.2.1.20
   H2O + maltotriose => D-glucose + Maltose  (cytoplasm)
   Genes: GCWU000341_RS10470
   MetaNetX MNXR101619